A KEGG organism pathway
Organism: Bacteroides fragilis 638R (Prokaryotes > Bacteria > Bacteroidota > Bacteroides)
Projected from a reference pathway through KEGG orthologs, so not all of it need apply to this organism.

Reaction sequence 1:
1) 5-Phospho-alpha-D-ribose 1-diphosphate <=> 1-(5-Phospho-D-ribosyl)-ATP. 1-(5-Phospho-D-ribosyl)-ATP + Diphosphate <=> ATP + 5-Phospho-alpha-D-ribose 1-diphosphate (R01071, EC 2.4.2.17). Catalysed by ATP phosphoribosyltransferase: hisG (BF638R_3037).
2) 1-(5-Phospho-D-ribosyl)-ATP => Phosphoribosyl-AMP. 1-(5-Phospho-D-ribosyl)-ATP + H2O <=> Phosphoribosyl-AMP + Diphosphate (R04035, EC 3.6.1.31). Catalysed by phosphoribosyl-AMP cyclohydrolase / phosphoribosyl-ATP pyrophosphohydrolase: hisI (BF638R_2896).
3) Phosphoribosyl-AMP => 5-(5-Phospho-D-ribosylaminoformimino)-1-(5-phosphoribosyl)-imidazole-4-carboxamide. Phosphoribosyl-AMP + H2O <=> 5-(5-Phospho-D-ribosylaminoformimino)-1-(5-phosphoribosyl)-imidazole-4-carboxamide (R04037, EC 3.5.4.19). Catalysed by phosphoribosyl-AMP cyclohydrolase / phosphoribosyl-ATP pyrophosphohydrolase: hisI.
4) 5-(5-Phospho-D-ribosylaminoformimino)-1-(5-phosphoribosyl)-imidazole-4-carboxamide <=> N-(5'-Phospho-D-1'-ribulosylformimino)-5-amino-1-(5''-phospho-D-ribosyl)-4-imidazolecarboxamide (R04640, EC 5.3.1.16). Catalysed by phosphoribosylformimino-5-aminoimidazole carboxamide ribotide isomerase: hisA (BF638R_2898).
5) N-(5'-Phospho-D-1'-ribulosylformimino)-5-amino-1-(5''-phospho-D-ribosyl)-4-imidazolecarboxamide => D-erythro-1-(Imidazol-4-yl)glycerol 3-phosphate. N-(5'-Phospho-D-1'-ribulosylformimino)-5-amino-1-(5''-phospho-D-ribosyl)-4-imidazolecarboxamide + L-Glutamine <=> D-erythro-1-(Imidazol-4-yl)glycerol 3-phosphate + 1-(5'-Phosphoribosyl)-5-amino-4-imidazolecarboxamide + L-Glutamate (R04558, EC 4.3.2.10). Catalysed by imidazole glycerol-phosphate synthase subunit HisF: hisF (BF638R_2897); imidazole glycerol-phosphate synthase subunit HisH: hisH (BF638R_2899).
6) D-erythro-1-(Imidazol-4-yl)glycerol 3-phosphate => 3-(Imidazol-4-yl)-2-oxopropyl phosphate. D-erythro-1-(Imidazol-4-yl)glycerol 3-phosphate <=> 3-(Imidazol-4-yl)-2-oxopropyl phosphate + H2O (R03457, EC 4.2.1.19). Catalysed by imidazoleglycerol-phosphate dehydratase / histidinol-phosphatase: hisB (BF638R_3034).
7) 3-(Imidazol-4-yl)-2-oxopropyl phosphate <=> L-Histidinol phosphate. L-Histidinol phosphate + 2-Oxoglutarate <=> 3-(Imidazol-4-yl)-2-oxopropyl phosphate + L-Glutamate (R03243, EC 2.6.1.9). Catalysed by histidinol-phosphate aminotransferase: BF638R_3035.
8) L-Histidinol phosphate => L-Histidinol. L-Histidinol phosphate + H2O <=> L-Histidinol + Orthophosphate (R03013, EC 3.1.3.15). Catalysed by imidazoleglycerol-phosphate dehydratase / histidinol-phosphatase: hisB; histidinol-phosphatase (PHP family): BF638R_1596, hisK (BF638R_0939).
9) L-Histidinol => L-Histidinal. L-Histidinol + NAD+ <=> L-Histidinal + NADH + H+ (R03012, EC 1.1.1.23). Catalysed by histidinol dehydrogenase: hisD (BF638R_3036).
10) L-Histidinal => L-Histidine. L-Histidinal + H2O + NAD+ <=> L-Histidine + NADH + H+ (R01163, EC 1.1.1.23). Catalysed by histidinol dehydrogenase: hisD.

Reaction sequence 2 (genes listed for only part of it):
1) L-Histidine => Urocanate. L-Histidine <=> Urocanate + Ammonia (R01168, EC 4.3.1.3). Catalysed by histidine ammonia-lyase: hutH (BF638R_4003).
2) Urocanate => 4-Imidazolone-5-propanoate. 4-Imidazolone-5-propanoate <=> Urocanate + H2O (R02914, EC 4.2.1.49). Catalysed by urocanate hydratase: hutU (BF638R_4007).
3) 4-Imidazolone-5-propanoate => N-Formimino-L-glutamate. 4-Imidazolone-5-propanoate + H2O <=> N-Formimino-L-glutamate (R02288, EC 3.5.2.7). Catalysed by imidazolonepropionase: hutI (BF638R_4005).
4) N-Formimino-L-glutamate => N-Formyl-L-glutamate. Reaction R02286. No gene is listed for this step.
5) N-Formyl-L-glutamate => L-Glutamate. Reaction R00525. No gene is listed for this step.
- Alternative to steps 4-5: N-Formimino-L-glutamate <=> L-Glutamate. 5-Formiminotetrahydrofolate + L-Glutamate <=> Tetrahydrofolate + N-Formimino-L-glutamate (R02287, EC 2.1.2.5). Catalysed by glutamate formiminotransferase / 5-formyltetrahydrofolate cyclo-ligase: ftcD (BF638R_4006).

Further reactions:
- L-Histidine => Histamine. L-Histidine <=> Histamine + CO2 (R01167, EC 4.1.1.22). Catalysed by histidine decarboxylase: BF638R_1500.

This pathway is Histidine metabolism - Bacteroides fragilis 638R.
KEGG pathway bfg00340
Class: Metabolism > Amino acid metabolism

Modules complete in this genome:
- Histidine biosynthesis, PRPP => histidine (M00026)
- Histidine degradation, histidine => N-formiminoglutamate => glutamate (M00045)
